One subsystem of blankName (saracardoso/Metabolic_Models), a genome-scale metabolic model of Homo sapiens: 1497 reactions.

1. Transport of Myo-Inositol 1-Phosphate, Proton Symport
   H+ [extracellular] + inositol-1-phosphate [extracellular] -> H+ [cytosol] + inositol-1-phosphate [cytosol]
   Evidence: PMID 8145081 Closed in the default model.

Boundary reactions, extracellular, both ways: benzo[a]pyrene; naphthalene; aflatoxin B1; trichloroethene; bromobenzene; 7,12-dimethylbenz[a]anthracene; 4-(n-nitrosomethylamino)-1-(3-pyridyl)-1-butanone; 1-nitronaphthalene; 1,1-dichloroethylene; 1,2-dibromoethane; TAG-extraction; propanoate; butyrate; valeric acid; hexanoic acid; octanoic acid; nonanoic acid; decanoic acid; glucose; linoleate; linolenate; phytanic acid; histidine; isoleucine; leucine; lysine; methionine; phenylalanine; threonine; tryptophan; valine; H2O; O2; chylomicron remnant; VLDL remnant; LDL remnant; CO2; alanine; asparagine; glutamine; tyrosine; cysteine; arginine; glycine; proline; serine; aspartate; glutamate; Pi; NH3; sulfate; urate; Fe2+; HCO3-; H+; choline; ethanolamine; glycerol; acetate; ornithine; sulfite; methylimidazoleacetic acid; 4-aminobutyrate; dopamine; noradrenaline; 5-hydroxy-L-tryptophan; adrenaline; Fe3+; D-aspartate; D-alanine; ethanol; 5-formyl-THF; lactose; H2S; 1-methylnicotinamide; thiamin-PPP; biotin; biocytin; keratan sulfate I; keratan sulfate I, degradation product 1; keratan sulfate II (core 2-linked); keratan sulfate II (core 4-linked); chondroitin sulfate A (GalNAc4S-GlcA) proteoglycan; chondroitin sulfate B - dermatan sulfate (IdoA2S-GalNAc4S) proteoglycan; chondroitin sulfate C (GalNAc6S-GlcA) proteoglycan; chondroitin sulfate D (GlcNAc6S-GlcA2S) proteoglycan; chondroitin sulfate E (GalNAc4,6diS-GlcA) proteoglycan; hyaluronate; de-Fuc form of PA6; PA6; sialyl-Tn antigen; disialyl-T antigen; estradiol-17beta 3-glucuronide; sarcosine; acetoacetate; pyruvate; (R)-3-hydroxybutanoate; L-lactate; D-lactate; mannose; xylitol; fructose; galactose; ADP-ribose; nicotinate; riboflavin; pyridoxine; pantothenate; folate; retinol; iodide; nitrite; chloride; alpha-tocopherol; alpha-tocotrienol; gamma-tocopherol; gamma-tocotrienol; ITP; dITP; ascorbate; thiamin; hydrogen-cyanide; homoserine; leukotriene F4; oxalate; lipoic acid; glucosamine; selenate; 1-organyl-2-lyso-sn-glycero-3-phosphocholine; citrulline; D-xylose; glycophosphatidylinositol-(GPI)-anchored-protein-precursor; 10-formyl-THF; 10-formyl-THF-glu(7); 13-cis-retinoyl-glucuronide; 24R,25-dihyoxyvitamin D2; 25-hydroxyvitamin D2; calcidiol; 2-hydroxybutyrate; 2-methylcitrate; 3,4-dihydroxyphenylethyleneglycol; L-dopa; cGMP; L-3-amino-isobutanoate; D-3-amino-isobutanoate; 4-hydroxy-debrisoquine; 4-hydroxyphenylacetate; isocaproic-aldehyde; 4-pyridoxate; 5-alpha-dihydrotestosterone.

Boundary reactions, extracellular, both ways: 5alpha-dihydrotestosterone-glucuronide; 5-hydroxy-omeprazole; 5-methyl-THF; heptaglutamyl-folate(DHF); heptaglutamyl-folate(THF); L-arabitol; acetaldehyde; acetone; type III A glycolipid; type IIIAb; sialyl(1,3)-sialyl(2,6)-galactosylgloboside; sialyl(2,3)-sialyl(2,6)-galactosylgloboside; 3,8-LD1; disialylgalactosylgloboside; adenine; adenosine; ADP; ADP-ribose-2-phosphate; etiocholan-3alpha-ol-17-one 3-glucuronide; 1-alkyl-2-lysoglycerol-3-phosphocholine; AKG; beta-alanine; aldosterone; AMP; androsterone; androsterone-glucuronide; antipyrine; 20alpha-hydroxy-4-pregnen-3-one; aquacob(III)alamin; L-arabinose; bilirubin-bisglucuronoside; bilirubin; cAMP; beta-carotene; (-)-trans-carveol; cys-gly; cholate; glycocholate; taurocholate; glycochenodeoxycholate; taurochenodeoxycholate; cholesterol; citrate; CMP; CO; creatine; cytosine; L-carnitine; cortisol; corticosterone; cytidine; deoxycytidine; debrisoquin; dehydroascorbic acid; dehydroepiandrosterone sulfate; dihydrofolate; deoxyinosine; edaravone; dopamine-3-O-sulfate; deoxyuridine; aflatoxin B1-exo-8,9-epoxide; estradiol-17beta; 16-glucuronide-estriol; estrone 3-sulfate; formate; IV3NeuAc,III3Fuc-nLc4Cer; IV3Neu5Ac,III4Fuc-Lc4Cer; fucfucfucgalacglc13galacglcgal14acglcgalgluside heparan sulfate; 6-deoxy-L-galactose; gal-glcnac-gal-globoside; galgalfucfucgalacglcgalacglcgal14acglcgalgluside heparan sulfate; galgalgalthcrm heparan sulfate; globoside; GD1beta; (5-L-glutamyl)-L-amino acid; GDP; betaine; glycerate; GMP; GP1calpha; GQ1balpha; guanosine; GT1a; GSSG; GSH; GTP; H2O2; 4-hydroxy-17beta-estradiol; hypoxanthine; IMP; inositol; inosine; cystine; leukotriene A4; leukotriene B4; leukotriene C4; LTD4; leukotriene E4; limonene; maltose; methanol; L-metanephrine; methylglyoxal; NAD+; NADP+; nicotinamide; NO; norepinephrine sulfate; 9-O-acetylated-GD3; 9-O-acetylated-GT3; omeprazole; (1R,2S)-naphthalene 1,2-oxide; phenylacetylglutamine; progesterone; prostaglandin D2; prostaglandin E1; prostaglandin E2; prostaglandin F2alpha; pyridoxamine; pyridoxal; ribitol; retinoate; retinoyl-glucuronide; ribose; sphingosylphosphorylcholine; sphinganine-1-phosphate; sphingosine-1-phosphate; serotonin; succinate; sucrose; D-tagatose; taurine; thiocyanate; THF; thymidine; thyroxine; triiodothyronine; testosterone; testosterone glucuronide; thiosulfate; thromboxane A2; UDP; UMP; uracil; urea; uridine; UTP; vitamin D2; vitamin D3; 19-hydroxytestosterone.

Boundary reactions, extracellular, both ways: galactosylglycerol; XTP; estriol; etiocholanolone; D-ornithine; D-arginine; ADP-glucose; ADP-mannose; D-ribulose; creatinine; glucose-1,6-bisphosphate; L-iduronic acid; agmatine; D-glucitol; G00022; G00032; G00086; N-acetyl-D-mannosamine; orotate; pyridoxal-phosphate; xanthurenate; homovanillate; G00040; G00079; V3(NeuAc)2-Gb5Cer; n5m2masn; coproporphyrin I; coproporphyrin III; gpi_sig; dgpi_prot heparan sulfate; dem2emgacpail_prot heparan sulfate; 3-deoxy-D-glycero-D-galacto-2-nonulosonic acid; mem2emgacpail_prot heparan sulfate; spermine; glycogen; adrenic acid; eicosanoate; arachidonate; ATP; DPA; DHA; 1,2-diacylglycerol-LD-TAG pool; dihomo-gamma-linolenate; omega-3-arachidonic acid; elaidate; (S)-Glycerate; palmitate; palmitolate; cerotic acid; histamine; margaric acid; lignocerate; gamma-linolenate; 1-acylglycerol-3P pool; nervonic acid; stearate; oleate; PC-LD pool; PE-LD pool; PG-CL pool; Phytanate; PS-LD pool; pentadecylic acid; retinyl-ester; stearidonic acid; TAG-VLDL pool; (6Z,9Z,12Z,15Z,18Z,21Z)-THA; (9Z,12Z,15Z,18Z,21Z)-TPA; (6Z,9Z,12Z,15Z,18Z)-TPA; (9Z,12Z,15Z,18Z)-TTA; EPA; myristic acid; cis-vaccenic acid; cholesterol-ester pool; cholest-5-ene-3beta,7alpha,24(S)-triol; cholest-5-ene-3beta,7alpha,25-triol; cholest-5-ene-3beta,7alpha,27-triol; dGMP; dGTP; glycerone; DHAP; FAD; formaldehyde; glucose-1-phosphate; 3-ketolactose; uroporphyrinogen I; coproporphyrinogen I; GM2; GM1; PRPP; UDP-glucose; CDP; antitrypsin; MAM00186s; chitobiose; Chenodeoxycholate; taurolithocholate; glycolithocholate; tauroursodeoxycholate; glycoursodeoxycholate; sulfochenodeoxycholate; lithocholate; ursodeoxycholate; sulfoglycolithocholate; sulfotaurolithocholate; prostaglandin A1; prostaglandin A2; prostaglandin B2; prostaglandin E3; prostaglandin F1alpha; malonyl-CoA; eicosanoyl-CoA; CoA; 3-oxodocosanoyl-CoA; beta-casomorphin; beta-casomorphin (1-6); neocasomorphin; neocasomorphin (1-5); apelin-13; apelin-(1-12); Cyanosulfurous Acid Anion; Cyanate; 2,3-cyclic-UMP; 3-UMP; hypochlorite; nitryl-chloride; gamma-CEHC-glucuronide; gamma-carboxyethyl-hydroxychroman; ceramide pool; hepoxilin A3; 3-Hydroxy Butyryl Carnitine; 3-Hydroxydodecanoylcarnitine; 3-Hydroxydecanoylcarnitine; 3-Hydroxyhexadecenoylcarnitine; 3-Hydroxyhexadecanoylcarnitine; 3-Hydroxy-Isovaleryl Carnitine; 3-Hydroxyoctadecadienoylcarnitine; 3-Hydroxyoctadecanoyl Carnitine; 3-Hydroxy-Tetradecanoyl Carnitine; 3-Hydroxy Tetradecenoyl-7-Carnitine; 3-Hydroxy Trans7,10-Hexadecadienoyl Carnitine; 3-Hydroxy Trans5,8Tetradecadienoyl Carnitine; Decanoyl Carnitine; Sebacoyl Carnitine; Dodecanedioyl Carnitine; Hexadecanedioic Acid Mono-L-Carnitine Ester; O-butanoylcarnitine; Tiglyl Carnitine; Glutaryl Carnitine; Hexanoyl Carnitine.

Boundary reactions, extracellular, both ways: Adipoyl Carnitine; L-octanoylcarnitine; Suberyl Carnitine; cis-erucic acid; behenic acid; Docosanedioicacid; Isovaleryl Carnitine; trans-4-hydroxy-L-proline; D-alanyl-D-alanine; carnosine; 3alpha,12alpha-dihydroxy-5beta-cholanate; Glycyl-Glycine; Glycylsarcosine; Leucylleucine; taurodeoxycholate; FMN; ubiquinone; ubiquinol; 4-hydroxyphenylpyruvate; 3-methyl-2-oxobutyrate; 2-oxo-3-methylvalerate; 4-methyl-2-oxopentanoate; 5-methylthioadenosine; 5-oxoproline; SAH; anthranilate; 2-phospho-D-glycerate; 5-hydroxyindoleacetate; phosphocholine; L-cystathionine; dimethylglycine; ethanolamine-phosphate; sn-glycerol-3-PC; glyceraldehyde; guanidinoacetate; homocysteine; isocitrate; 4-hydroxy-2-quinolinecarboxylic acid; L-2-aminoadipate; kynurenine; PEP; quinolinate; xanthosine; 3-phospho-D-glycerate; 3-hydroxyanthranilate; UDP-glucuronate; 3-hydroxy-L-kynurenine; sn-glycerol-3-phosphate; argininosuccinate; O-acetylcarnitine; O-propanoylcarnitine; (6Z,9Z)-octadecadienoylcarnitine; octadecenoylcarnitine(5); stearoylcarnitine; L-palmitoylcarnitine; 8,9-EET; 12(S)-HPETE; 15(S)-HPETE; 15-Keto-Prostaglandin F2A; 4-hydroxyphenyllactate; 3-hydroxyisobutyrate; hydracrylate; 3-(3-Hydroxy-Phenyl)Propionate Hydroxy Derivative Glucuronide; 3-Methylhistidine; 4-acetamidobutanoate; gamma-butyrobetaine; dihydrothymine; 5,6-Dihydrouracil; 5(S)-HPETE; provitamin D3; Acetyl-Glycine; N-acetylornithine; Adipic Acid; SAM; biliverdin; (S)-2-aminobutanoate; N-acetylmethionine; 13(S)-HPODE; 5(S)-HETE; prostaglandin J2; lipoxin A4; anandamide; 5,6-EET; 11,12-EET; 14,15-EET; 9(10)-EpOME; 12(13)-EpOME; 6-oxo-prostaglandin F1alpha; N-acetyl-L-alanine; beta-hydroxy-beta-methylbutyrate; 3-O-methyldopa; 6-trans-LTB4; 15(S)-HETrE; 15-deoxy-PGD2; androsterone sulfate; 15(S)-HEPE; leukotriene B5; 14,15-DiHETE; cortisone; Dodecanedioic Acid; (9E)-octadecenoylcarnitine; methylmalonate; Hexadecanediocacid; homogentisate; homocarnosine; Homocitrulline; hexanoyl-CoA; linoleic-carnitine; L-pipecolate; (R)-mevalonate; L-hydroxylysine; Sebacicacid; Suberic Acid; N6,N6,N6-trimethyl-L-lysine; tetradecenoylcarnitine(5); thromboxane B2; urocanate; 3-(3-Hydroxy-Phenyl)Propionate; 3-methoxytyramine; 5-aminolevulinate; D-Arabitol; allantoin; cis-gondoic acid; lauric acid; glycolate; phenylacetate; 3-phosphoserine; (9E)-tetradecenoic acid; hippurate; benzoate; P-Cresol; P-Cresol Sulfate; normetanephrine; 16alpha-hydroxyestrone; retinal; maltotetraose; L-Prolinylglycine; dihydrobiopterin; tetrahydrobiopterin; SM pool; L-Homocystine; F1alpha; N-acetylgalactosamine; N-acetylneuraminate; creatine-phosphate; azelaic acid; O-methylhippurate; glycogenin G4G4; 3alpha,7alpha-dihydroxy-5beta-cholestanate; 3alpha,7alpha,12alpha-trihydroxy-5beta-cholestanate.

Boundary reactions, extracellular, both ways: 2-oxobutyrate; D-gluconic acid; fumarate; Glycylproline; malate; PPi; indoleacetate; NH4+; galactitol; glucuronate; putrescine; spermidine; xanthine; 4-hydroxybenzoate; 3,4-dihydroxyphenylacetate; phenylpyruvate; tyramine; 2-hydroxyphenylacetate; lanosterol; vanillylmandelate; glyoxalate; isovalerylglycine; Succinylacetone; 2-Hydroxy-Isovalerate; 2-Methyl-3-Hydroxy-Valerate; 3-Hydroxy-3-Methyl-Glutarate; 3-Hydroxy-Glutarate; 3-Hydroxy-Adipate; 3-Hydroxy-Sebacic Acid; 3-Hydoxy-Suberic Acid; 4-Hydroxy-Butyrate; 7Z,10Z-Hexadecadienoic Acid; (Z,Z,Z)-7,10,13-Hexadecatrienoic Acid; Trans-Delta-2-Heptadecanoic Acid; 5,8,11,14,17-Eicosapentenoic Acid; N-acetyl-L-cysteine; 4-coumarate; 15(R)-HEPE; ecgonine-methyl ester; 12-hydroxy-arachidonate; 18-hydroxy-arachidonate; squalene; 5-guanidino-2-oxopentanoate; 4-androstene-3,17-dione; dehydroepiandrosterone; 5alpha-androstane-3,17-dione; 5alpha-androstane-3alpha,17beta-diol; estrone; 2-hydroxyestrone; 2-methoxyestradiol-17beta; 21-hydroxyallopregnanolone; 11-deoxycortisol; 11-deoxycorticosterone; pregnenolone; allopregnanolone; 17alpha-hydroxyprogesterone; 17alpha-hydroxypregnenolone; 5alpha-pregnane-3,20-dione; pregnenolone sulfate; 17alpha-hydroxypregnenolone sulfate; 24-hydroxycholesterol; 26-hydroxycholesterol; 25-hydroxycholesterol; desmosterol; cholesterol-sulfate; 3-iodo-L-tyrosine; 3,5-diiodo-L-tyrosine; 13-cis-retinoate; 9-cis-retinoate; 2,5-dihydroxybenzoate; 3,4-dihydroxymandelate; formyl-N-acetyl-5-methoxykynurenamine; peroxynitrite; (18R)-HEPE; 5(S)-HEPE; 5,15-DiHETE; 15-deoxy-prostaglandin J2; 11-dehydro-thromboxane B2; 4-hydroxy-2-nonenal; homocysteine-thiolactone; gamma-glutamyl-cysteine; N8-acetylspermidine; 5-methoxytryptophol; melatonin; 6-hydroxymelatonin; tryptamine; picolinic acid; N-methylsalsolinol; salsolinol; uroporphyrin I; N-methylhistamine; porphobilinogen; 1,3-diaminopropane; methylamine; propane-1,2-diol; L-xylulose; D-xylulose; malonic-dialdehyde; sphingosine; hexadecenoylcarnitine(9); imidazole-4-acetate; 5-hydroxytryptophol; 5,10-methylene-THF; protoporphyrin; aminoacetone; quinonoid dihydrobiopterin; sphinganine; selenomethionine; N1-acetylspermidine; calcitriol; pristanic acid; 12,13-hydroxyoctadec-9(z)-enoate; 9,10-hydroxyoctadec-12(Z)-enoate; fructose-1,6-bisphosphate; cocaine; 5-amino-2-oxopentanoic acid; apoC1; apoE; Dopamine 4-O-Sulphate; Dopamine-4-O-Glucuronide; Dopamine-3-O-Glucuronide; 5-S-glutathionyl-dopamine; 1,2-dehydrosalsolinol; GD3; glucosylceramide pool; GM3; CMP-N-acetylneuraminate; GD2; GD1a; 3,4-Dihydroxyphenylethanol; PI pool; 12(S)-HHT; 5-S-glutathionyl-L-dopa; Ganglioside Gm1; NADH; Ursodeoxycholic acid 3-sulfate; 3'-S-hydroxy-pravastatin; 3'-S-hydroxy-pravastatin-tetranor; acetaminophen/paracetamol; allopurinol; deoxy-fluvastatin-dinor; desacyl dehydro-pravastatin; fluvastatin; ibuprofen-R; oxypurinol; pravastatin; sulphate-conjugate-acetaminophen; taurine conjugate of S-ibuprofen; 2-arachidonoylglycerol; TAG-chylomicron pool.

Boundary reactions, extracellular, both ways: (10Z)-heptadecenoic acid; (11Z,14Z)-eicosadienoic acid; (11Z,14Z,17Z)-eicosatrienoic acid; (13Z)-eicosenoic acid; (13Z)-octadecenoic acid; (13Z,16Z)-docosadienoic acid; (7Z)-octadecenoic acid; 10,13,16,19-docosatetraenoic acid; 10,13,16-docosatriynoic acid; 12,15,18,21-tetracosatetraenoic acid; 13,16,19-docosatrienoic acid; 7-palmitoleic acid; 8,11-eicosadienoic acid; 9-eicosenoic acid; 9-heptadecylenic acid; cis-cetoleic acid; henicosanoic acid; mead acid; nonadecylic acid; physeteric acid; tricosanoic acid; tridecylic acid; ximenic acid; bile-PC pool; retinyl palmitate; biomass; chenodiol; LacCer pool; steroids; xenobiotics; arachidonate derivatives.

Boundary reactions, extracellular, closed by default: chylomicron; SMCFA-blood-pool; heptylic acid; undecylic acid; NEFA blood pool in; VLDL; HDL; LDL; HDL remnant; NEFA blood pool out; phospholipids extracellular pool; PNP; thiamin-P; heme; dihydroneopterin; heparan sulfate proteoglycan; hyaluronan biosynthesis, precursor 1; n2m2nmasn; LPL; chitin-component; 2-acetyl-1-alkyl-sn-glycero-3-phosphocholine; 10-formyl-THF-glu(5); 10-formyl-THF-glu(6); fatty acid pool; (24R)-24,25-dihydroxycalciol; 4-nitrocatechol; 4-hydroxy-tolbutamide; 4-nitrophenyl-sulfate; 5alpha-dihydrotestosterone-sulfate; pentaglutamyl-folate(DHF); pentaglutamyl-folate(THF); hexaglutamyl-folate(DHF); 6beta-hydroxytestosterone; hexaglutamyl-folate(THF); N-acetylglucosamine; acetylcholine; VI3NeuAc-nLc6Cer; alpha-pinene-oxide; (+)-alpha-pinene; bilirubin-monoglucuronoside; coumarin; deoxyadenosine; deoxyguanosine; digalactosylceramidesulfate; 2,6-dimethylheptanoyl-carnitine; deoxyribose; ebastine; hydroxylated-ebastine; estrone-glucuronide; III3Fuc-nLc6Cer; glycolipid; fucacgalfucgalacglcgalgluside heparan sulfate; fucfuc132galacglcgal14acglcgalgluside heparan sulfate; fucfucfucgalacglcgal14acglcgalgluside heparan sulfate; lacto-N-fucopentaosyl-III-ceramide; fucgalfucgalacglcgalgluside heparan sulfate; fucosyl-galactosylgloboside; galfuc12gal14acglcgalgluside heparan sulfate; galfucgalacglcgal14acglcgalgluside heparan sulfate; GD1c; GP1c; GQ1b; guanine; umbelliferone; 6-hydroxypaclitaxel; IDP; maltotriose; 3-mercaptolactate-cysteine-disulfide; nifedipine; hydroxy-nifedipine; O2-; hydroxide; [protein]-L-lysine; perillyl alcohol; (S)-3-sulfolactate; starch structure 1; starch structure 2; paclitaxel; thymine; tolbutamide; trehalose; 3,5,3-triiodothyronine-4-sulfate; testosterone sulfate; tyramine-O-sulfate; 12-hydroxydodecanoic acid; 14-hydroxytetradecanoic acid; 16-hydroxyhexadecanoic acid; maltodecaose; phenylacetylglycine; itaconate; hyodeoxycholate; glycodeoxycholate; 4-nitrophenyl-phosphate; 5-L-gamma-glutamyl; spermine dialdehyde; G00082; G00083; glcnac-alpha-1,4-core 2; eumelanin; core 5; core 7; core 8; 4-hydroxyretinoic acid; m3gacpail_prot heparan sulfate; dolichol; albumin; Fatty Acid 9-Cis-Retinol; ceramide-1P pool; (4Z,7Z,10Z,13Z,16Z)-DPA; Ley Glycolipid; Leb Glycolipid; glycogenin G4G7; Glycogen, Structure 4 (Glycogenin-1,6-{2[1,4-Glc], [1,4-Glc]}); Glycogen, Structure 5 (Glycogenin-2[1,4-Glc]); (6Z,9Z)-octadecadienoic acid; 2-lysolecithin pool; 4-aminobutanal; 6-[(1S,2R)-1,2-dihydroxy-3-triphosphooxypropyl]-7,8-dihydropterin; CTP; dTMP; dTTP; isomaltose; 3-keto-beta-D-galactose; lactose-6-phosphate; gamma-glutamyl-beta-cyanoalanine; gamma-glutamyl-3-aminopropiononitrile; prostaglandin H2; prostaglandin I2; dTDP; L-3-cyanoalanine; antichymotrypsin; apoA1; fibrinogen; haptoglobin; plasminogen; prothrombin; reverse triiodthyronine; prostaglandin B1; prostaglandin C1; prostaglandin C2; prostaglandin G2; spermine monoaldehyde; spermidine monoaldehyde 2; spermidine dialdehyde; hypothiocyanite; spermidine monoaldehyde 1; maltopentaose; maltoheptaose; maltononaose; kinetensin.

Boundary reactions, extracellular, closed by default: kinetensin 1-7; kinetensin 1-8; neuromedin N; neuromedin N(1-4); kinetensin 1-3; kinetensin 4-8; N-acetyl-seryl-aspartyl-lysyl-proline; N-acetyl-seryl-aspartate; lysyl-proline; UDP-galactose; D-galactosyl-N-acylsphingosine; alloxan; alpha-CEHC-glucuronide; 3-carboxy-alpha-chromanol; Malonyl Carnitine; Succinyl Carnitine; Lauroyl Carnitine; Tetradecadienoyl Carnitine; Beta-Glucans; Beta Glucan-Glycocholate Complex; Beta Glucan-Taurocholic Acid Complex; Beta Glucan-Taurodeoxycholic Acid Complex; Gums; Guar Gum-Deoxyxholic Acid Complex; Guar Gum-Glycocholate Complex; Guar Gum-Taurocholic Acid Complex; Leucyl-Glycine; Pectin; Pectin-Deoxycholic Acid Complex; Pectin-Glycocholate Complex; Pectin-Taurocholic Acid Complex; Psyllium; Psillium-Glycocholic Acid Complex; Psyllium-Taurocholic Acid Complex; Psyllium-Taurodeoxycholic Acid Complex; S-Sulfo-L-Cysteine; cysteamine; dephospho-CoA; hypotaurine; phosphopantetheine; pantetheine; AICAR; N-carbamoyl-L-aspartate; 3-ureidopropionate; dCMP; xanthosine-5-phosphate; nicotinate ribonucleotide; orotidine-5-phosphate; palmitoleoyl-carnitine; 3-Methyl-Thio-Propionate; 21-hydroxypregnenolone; 2-oxoadipate; 3-ureidoisobutyrate; Acetyl-L-Lysine; Acetyl-Threonine; 2-Hydroxyadipic Acid; 19-Hydroxyandrost-4-Ene-3,17-Dione; lipoxin B4; N-acetyl-L-asparagine; 5,12,20-TriHETE; N-formimino-L-glutamate; 20-COOH-LTB4; 20-OH-LTB4; inositol-1-phosphate; N-acetyl-L-aspartate; N-(omega)-hydroxyarginine; saccharopine; Cia-5,8, Tetradecadienoic Acid; threonate; 10-HETE; 1-Vaccenoyl-Cholesterol, Cholesterol-Ester (18:1, Delta 11); 1-Linoleoyl-Cholesterol, Cholesterol-Ester (18:2, Delta 9, 12); 1-Gamma-Linolenoyl-Cholesterol, Cholesterol-Ester (18:3, Delta 6, 9, 12); Cholesteryl Arachidonate, Cholesterol-Ester (20:4, Delta 5,8,11,14); 1-Timnodnoyl-Cholesterol, Cholesterol-Ester (20:5, Delta 5,8,11,14,17); Cholesteryl Docosahexanoate, Cholesterol-Ester (22:6, Delta 4,7,10,13,16,19); Acetyl Isoleucine (Chemspider Id: 9964364); N-Acetylleucine; Acetylhomoserine; Phenylacetylglycine_phacgly; N-acetyl-L-glutamate; Glycerol 2-Phosphate; L-cysteate; OAA; Phenyllactate; Alanyl-Arginyl-Cysteine; Alanyl-Arginyl-Glycine; Alanyl-Asparaginyl-Leucine; Alanyl-Glycyl-Lysine; Alanyl-Histidyl-Alanine; Alanyl-Lysine-Threonine; Arginyl-Alanyl-Alanine; Arginyl-Alanine-Phenylalanine; Arginyl-Alanyl-Threonine; Arginyl-Arginine; Arginyl-Arginyl-Lysine; Arginyl-Arginyl-Metheonine; Arginyl-Cystinyl-Glycine; Arginyl-Cystinyl-Serine; Arginyl-Glutamyl-Glutamate; Arginyl-Glutamyl-Proline; Arginyl-Glycyl-Glycine; Arginyl-Histidyl-Threonine; Arginyl-Leucyl-Phenylalanine; Arginyl-Lysyl-Aspartate; Arginyl-Phenylalanine-Arginine; Arginyl-Prolyl-Methionine; Arginyl-Prolyl-Threonine; Arginyl-Seryl-Serine; Argtyrval; Arginyl-Valyl-Cysteine; Arginyl-Valyl-Tryptophan; Asparaginyl-Asparaginyl-Arginine; Asparaginyl-Cysteinyl-Cysteine; Asparaginyl-Methionyl-Proline; Asparaginyl-Phenylalanyl-Aspartate; Asparaginyl-Phenylalanyl-Cysteine; Asparaginyl-Tyrosyl-Glycine; Asparaginyl-Tyrosyl-Phenylalanine; Asparaginyl-Tyrosyl-Threonine; Asparaginyl-Alanyl-Arginine; Aspartyl-Asparaginyl-Glutamate; Aspartyl-Glutamate; Aspartyl-Glutamyl-Proline; Aspartyl-Glutamyl-Tryptophan; Aspartyl-Histidyl-Cysteine; Aspartyl-Histidyl-Proline; Aspartyl-Lysyl-Glutamate; Aspartyl-Lysyl-Histidine; Aspartyl-Methionyl-Aspartate; Aspartyl-Prolyl-Lysine; Aspartyl-Valyl-Asparagine; Cystyl-Asparaginyl-Methionine; Cystyl-Aspartyl-Phenylalanine; Cystyl-Cysteine; Cystyl-Glutaminyl-Methionine; Cystyl-Glutamyl-Histidine; Cystyl-Glutamyl-Tryptophan; Cystyl-Leucyl-Threonine; Cystyl-Seryl-Methionine; Cystyl-Tyrosyl-Asparagine; Glutaminyl-Asparaginyl-Glutamine; Glutaminyl-Histidyl-Histidine; Glutaminyl-Histidyl-Lysine; Glutaminyl-Lysyl-Lysine; Glutaminyl-Lysyl-Tryptophan; Glutaminyl-Prolyl-Glutamate; Glutaminyl-Tryptophanyl-Glutamate; Glutaminyl-Tyrosyl-Leucine; Glutaminyl-Arginyl-Leucine.

Boundary reactions, extracellular, closed by default: Glutaminyl-Asparaginyl-Leucine; Glutamyl-Glutamate; Glutamyl-Isoleucyl-Lysine; Glutamyl-Leucine; Glutamyl-Methionine; Glutamyl-Methioninyl-Histidine; Glutamyl-Threonine; Glutamyl-Threonyl-Lysine; Glutamyl-Tryptophanyl-Alanine; Glycyl-Histidyl-Asparagine; Glycyl-Histidyl-Lysine; Glycyl-Lysyl-Cysteine; Glycyl-Lysyl-Phenylalanine; Glycyl-Tyrosyl-Lysine; Glycyl-Valyl-Histidine; Histidyl-Arginyl-Cysteine; Histidyl-Arginyl-Serine; Histidyl-Aspartate; Histidyl-Cystyl-Cysteine; Histidyl-Glutaminyl-Alanine; Histidyl-Glutamate; Histidyl-Glutamyl-Glutamine; Histidyl-Lysyl-Lysine; Histidyl-Histidyl-Lysine; Histidyl-Lysyl-Alanine; Histidyl-Lysyl-Glutamate; Histidyl-Lysyl-Isoleucine; Histidyl-Lysyl-Threonine; Histidyl-Lysyl-Valine; Histidyl-Methionine; Histidyl-Methionyl-Glutamine; Histidyl-Phenylalanyl-Arginine; Histidyl-Prolyl-Lysine; Histidyl-Tryptophanyl-Histidine; Isoleucyl-Arginyl-Isoleucine; Isoleucyl-Asparaginyl-Histidine; Isolecyl-Aspartate; Isolecyl-Glutaminyl-Glutamate; Isolecyl-Glycyl-Arginine; Isolecyl-Prolyl-Lysine; Isolecyl-Seryl-Arginine; Isolecyl-Tryptophanyl-Tyrosine; Leucyl-Alanyl-Arginine; Leucyl-Asparaginyl-Aspartate; Leucyl-Aspartyl-Lysine; Leucyl-Leucyl-Tryptophan; Leucyl-Proline; Leucyl-Prolyl-Arginine; Leucyl-Seryl-Tryptophan; Leucyl-Tryptophan; Leucyl-Tryptophanyl-Arginine; Leucyl-Tyrosyl-Tyrosine; Leucyl-Valine; Lysyl-Arginyl-Leucine; Lysyl-Cysteinyl-Histidine; Lysyl-Glutaminyl-Phenylalanine; Lysyl-Glutamyl-Glutamate; Lysyl-Lysyl-Lysine; Lysyl-Phenylalanyl-Isoleucine; Lysyl-Tryptophanyl-Arginine; Lysyl-Tyrosyl-Isoleucine; Lysyl-Valyl-Phenylalanine; Lysyl-Valyl-Tryptophan; Methionyl-Arginyl-Leucine; Methionyl-Asparaginyl-Tyrosine; Methionyl-Glutaminyl-Tyrosine; Methionyl-Glycyl-Arginine; Methionyl-Histidyl-Lysine; Methionyl-Methionyl-Isoleucine; Methionyl-Phenylalanyl-Arginine; Methionyl-Tryptophanyl-Phenylalanine; Phenylalanyl-Asparaginyl-Methionine; Phenylalanyl-Aspartate; Phenylalanyl-Glutaminyl-Phenylalanine; Phenylalanyl-Leucine; Phenylalanyl-Leucyl-Aspartate; Phenylalanyl-Leucyl-Histidine; Phenylalanyl-Lysyl-Alanine; Phenylalanyl-Lysyl-Proline; Phenylalanyl-Phenylalanine; Phenylalanyl-Phenylalaninyl-Asparagine; Phenylalanyl-Phenylalaninyl-Threonine; Phenylalanyl-Prolyl-Arginine; Phenylalanyl-Seryl-Tryptophan; Phenylalanyl-Threonyl-Lysine; Phenylalanyl-Tryptophanyl-Leucine; Phenylalanyl-Tyrosine; Phenylalanyl-Tyrosinyl-Glutamine; Phenylalanyl-Tyrosinyl-Lysine; Prolyl-Arginyl-Aspartate; Prolyl-Arginyl-Cysteine; Prolyl-Asparaginyl-Cysteine; Prolyl-Cysteine; Prolyl-Glutaminyl-Proline; Prolyl-Glutamatsyl-Lysine; Prolyl-Histidine; Prolyl-Histidyl-Tyrosine; Prolyl-Leucyl-Arginine; Prolyl-Lysyl-Proline; Prolyl-Phenylalanine; Prolyl-Prolyl-Arginine; Prolyl-Prolyl-Proline; Prolyl-Tryptophanyl-Lysine; Prolyl-Tryptophanyl-Threonine; Prolyl-Valyl-Glutamine; Seryl-Arginyl-Alanine; Seryl-Arginyl-Tryptophan; Seryl-Cysteinyl-Arginine; Seryl-Glycyl-Glutamate; Seryl-Lysyl-Histidine; Seryl-Phenylalanyl-Lysine; Seryl-Tryptophanyl-Histidine; Threonyl-Arginyl-Tyrosine; Threonyl-Asparaginyl-Tyrosine; Threonyl-Glutaminyl-Glutamate; Threonyl-Glutaminyl-Tyrosine; Threonyl-Histidinyl-Histidine; Threonyl-Isoleucyl-Arginine; Threonyl-Methionyl-Arginine; Threonyl-Phenylalanyl-Arginine; Threonyl-Seryl-Arginine; Threonyl-Threonyl-Arginine; Threonyl-Tyrosyl-Methionine; Tryptophanyl-Alanyl-Proline; Tryptophanyl-Arginyl-Alanine; Tryptophanyl-Aspartyl-Aspartate; Tryptophanyl-Glutaminyl-Glutamine; Tryptophanyl-Glutamyl-Glycine; Tryptophanyl-Glutamyl-Leucine; Tryptophanyl-Glutamyl-Proline; Tryptophanyl-Glutamyl-Tyrosine; Tryptophanyl-Glycyl-Leucine; Tryptophanyl-Glycyl-Phenylalanine; Tryptophanyl-Glycyl-Valine; Tryptophanyl-Histidyl-Methionine; Tryptophanyl-Isoleucyl-Lysine; Tryptophanyl-Isoleucyl-Tryptophan; Tryptophanyl-Leucyl-Valine; Tryptophanyl-Lysine; Tryptophanyl-Methionyl-Arginine; Tryptophanyl-Methionyl-Valine; Tryptophanyl-Phenylalanine; Tryptophanyl-Prolyl-Glycine; Tryptophanyl-Prolyl-Leucine; Tryptophanyl-Prolyl-Valine; Tryptophanyl-Seryl-Tyrosine; Tryptophanyl-Threonyl-Glutamate; Tryptophanyl-Threonyl-Isoleucine; Tryptophanyl-Threonyl-Tyrosine; Tryptophanyl-Tyrosyl-Glutamine.

Boundary reactions, extracellular, closed by default: Tryptophanyl-Tyrosyl-Tyrosine; Tryptophanyl-Valyl-Aspartate; Tyrosyl-Alanine; Tyrosyl-Alaninyl-Phenylalanine; Tyrosyl-Arginyl-Glutamate; Tyrosyl-Arginyl-Serine; Tyrosyl-Aspartyl-Arginine; Tyrosyl-Cysteinyl-Glycine; Tyrosyl-Cysteinyl-Threonine; Tyrosyl-Glutamate; Tyrosyl-Leucyl-Arginine; Tyrosyl-Phenylalanyl-Tyrosine; Tyrosyl-Threonine; Tyrosyl-Tryptophanyl-Phenylalanine; Tyrosyl-Tyrosine; Tyrosyl-Valyl-Methionine; Valyl-Arginyl-Glycine; Valyl-Histidyl-Asparagine; Valyl-Leucyl-Phenylalanine; Valyl-Lysyl-Tyrosine; Valyl-Phenylalanyl-Arginine; Valyl-Prolyl-Tryptophan; Valyl-Seryl-Arginine; Valyl-Tryptophanyl-Phenylalanine; Valyl-Tryptophanyl-Valine; Valyl-Valine; Tryptophanyl-Glycyl-Aspartate; Hexanoate (N-C6:0); core 4; glcnac-alpha-1,4-core 1; de-Fuc form of PA6 (wo peptide linkage); cis-aconitate; 5beta-cholestane-3alpha,7alpha,26-triol; 7alpha-hydroxycholest-4-en-3-one; 7alpha,12alpha-dihydroxycholest-4-en-3-one; 7-Ketolithocholate; Glycylleucine; Glycyl-Phenylalanine; D-glucarate; maltohexaose; 2-methylbutyrylglycine; 3-methylcrotonoylglycine; N-Acetyl-Tyrosine; Vanil-Lactate; N-Acetylvanilalanine; 2-Hydroxy-3-Methyl-Valerate; 2-Methyl-3-Hydroxy-Butyrate; 3-Methyl-Glutaconate; 3-Methyl-Glutarate; Propionyl-Glycine; Mevalonate-Lactone; Tiglyl Glycine; Glutaconate; 3-Hydroxyisovaleric Acid; 5-Hydroxyhexanoic Acid; 7-Hydroxy-Octanoate; Ethylmalonic Acid; Hexanoyl-Glycine; Methyl-Succinate; Suberyl-Glycine; Trans,Cis,Cis-2,11,14-Eicosatrienoic Acid; isobutyrylglycine; succinate semialdehyde; 16alpha-hydroxydehydroepiandrosterone; 2-hydroxyestradiol-17beta; 2-methoxyestrone; cholesterol-ester-palm; S-adenosylmethioninamine; apoB100; apoC2; apoC3; 4-S-Glutathionyl-5,6-Dihydroxyindoline; 5-S-Cysteinyldopamine; 6,7-dihydroxy-1,2,3,4-tetrahydroisoquinoline; 5-S-Cysteinylglycine Dopa; 5-S-cysteinyldopa; Galactosyl Glucosyl Ceramide; GA1; GM1b; GD1b; GT1b; 3-Dehydrochenodeoxychollyc acid; 7oxo-3alpha-hydroxy-5beta-cholan-24-oic acid; 3-Dehydrocholic acid; 3oxo-7alpha,12alpha-Dihydroxy-5beta-cholan-24-oic acid; 3-dehydro-Deoxycholate; 3-dehydro-Lithocholate; Cholic acid-24glucuronide, CA-24G; Cholic acid 3-sulfate; Chenodeoxycholic acid-24glucuronide, CDCA-24G; Chenodeoxycholic acid-3glucuronide, CDCA-3G; Deoxycholic acid-24glucuronide, CDA-24G; Deoxycholic acid-3glucuronide, CDA-3G; Deoxycholic acid 3-sulfate; Glycocholic acid 3-sulfate; Glycochenodeoxycholic acid 3-sulfate; Glycodeoxycholic acid 3-sulfate; Glycoursodeoxycholic acid 3-sulfate; Hyocholic acid-24glucuronide, HCA-24G; Hyocholic acid-6glucuronide, HCA-6G; Hyodeoxycholic acid-24glucuronide, HDCA-24G; Hyodeoxycholic acid-6glucuronide, HDCA-6G; Hyocholic acid; gamma-Muricholate; Lithocholic acid-24glucuronide, CDCA-24G; Lithocholic acid-3glucuronide, CDCA-3G; Lithocholic acid 3-sulfate; Taurocholic acid 3-sulfate; Taurochenodeoxycholic acid 3-sulfate; Taurodeoxycholic acid 3-sulfate; Taurohyocholic acid; N-(3alpha,6alpha,7alpha-Trihydroxy-5beta-cholan-24-oyl)taurine; Tauroursodeoxycholic acid 3-sulfate; 12-HT or M-VI, 12-hydroxy tacrolimus; 13,31-O-Didesmethyl-tacrolimus; 13-O-desmethyl tacrolimus, 13-DMT or M-I; 1,4-Dihydroxy-midazolam; 13,15-O-didesmethyl tacrolimus; 15,31-O-Didesmethyl-tacrolimus; 15-DMT or M-III, 15-O-desmethyl tacrolimus; 1-hydroxy S-ibuprofen; 1-hydroxy S-ibuprofen-glucuronide; 1'-OH-midazolam-glucuronide; 1'-OH-midazolam; 2-hydroxy-atorvastatin-acid / ortho-hydroxy-atorvastatin acid; 2-hydroxy-atorvastatin-acyl-glucuronide; 2-hydroxy-atorvastatin-lactone / ortho-hydroxy-atorvastatin lactone; 2-hydroxy-atorvastatin-lactone-glucuronide; 2-hydroxy-R-ibuprofen; 2-hydroxy-S-ibuprofen; 2-hydroxy S-ibuprofen-glucuronide; 31-DMT or M-II, 31-O-desmethyl tacrolimus; 3'-alpha,5'beta-dihydroxy-pravastatin / 3'-alpha5'beta6'beta-trihydroxy pravastatin; 3',5'-dihydrodiol-simvastatin-lactone form; 3-hydroxy R-ibuprofen; 3-hydroxy S-ibuprofen; 3-hydroxy S-ibuprofen-glucuronide; 3''-hydroxy-lovastatin acid form; 3'-hydroxy-simvastatin-acid form; 3-alpha-iso-pravastatin; 3-hydroxy-acetaminophen; 4-beta-OH-gliclazide; 4-hydroxy-atorvastatin-acid / para-hydroxy-atorvastatin acid; 4-hydroxy-atorvastatin-lactone / para-hydroxy-atorvastatin lactone; 4-OH-midazolam-glucuronide; 4-OH-midazolam; 3-keto-5,6,-dihydroxy-pravastatin; 5,6-epoxy-3-alpha-iso-pravastatin; 5-hydroxy-fluvastatin; 5-hydroxy-fluvastatin-glucuronide; 6-alpha-OH-gliclazide; 6-beta-OH-gliclazide; 6-beta-OH-gliclazide-glucuronide; 6'-beta-carboxy-simvastatin-acid form.

Boundary reactions, extracellular, closed by default: 6-epipravastatin; 6'-beta-hydroxy-lovastatin lactone form; 6'-beta-hydroxy-methyl-simvastatin-acid form; 6'-beta-hydroxy simvastatin acid; 6'-exomethylene-lovastatin-acid form; 6'-exomethylene-lovastatin lactone form; 6-hydroxy-fluvastatin; 6-hydroxy-fluvastatin-glucuronide; 7-alpha-OH-gliclazide; 7-beta-OH-gliclazide; 7-beta-OH-gliclazide-glucuronide; 7-hydroxy-3-alpha-iso-pravastatin; Acetaminophen glucuronide; acetaminophen-glutathione-conjugate; AM19 (cyclosporine); AM1A4N (cyclosporine); AM1Ac (cyclosporine); AM1A (cyclosporine); AM1AL (cyclosporine); AM1c4N9 (cyclosporine); AM1c9 (cyclosporine); AM1c (cyclosporine); AM1c-glucuronide (cyclosporine); AM1 (cyclosporine); AM4N9 (cyclosporine); AM4N (cyclosporine); AM9 (cyclosporine); atorvastatin-acid; atorvastatin-lactone; R-carboxy ibuprofen; S-carboxy ibuprofen; S-carboxy ibuprofen glucuronide; carboxy-gliclazide; cerivastatin; cerivastatin-M1; cerivastatin-M23; cerivastatin-M24; cyclosporine; cyclosporine-sulphate; cysteine-conjugate-acetaminophen; N-desisopropyl-fluvastatin; dehydro-gliclazide; 31-O-Desmethyl,19-Hydroxy,37, 39-Epoxy-tacrolimus; des-isopropyl-dihydro-fluvastatin-tetranor; des-isopropyl-dihydro-fluvastatin-tetranor-glucuronide; glucuronide-conjugate of 3-methoxy-acetaminophen; Gliclazide; glucuronide-thiomethyl-acetaminophen conjugate; ibuprofen-S; ibuprofen acyl glucuronide; 3'-hydroxy-iso-delta-4',5'-hydroxy acid form of lovastatin; Losartan-E3174/ losartan-M6; Losartan; Losartan-N1-glucuronide; Losartan-M1; Losartan-M2; Losartan-M4 (glucuronide derivative); Losartan-M5; Losartan-N2-glucuronide / Losartan-M7; lovastatin lactone form; Midazolam; Midazolam-glucuronide; acetaminophen-mercapturate-conjugate/N-acetyl-cysteine-acetaminophen; Methyl-hydroxy-gliclazide; N-desmethyl-rosuvastatin; acid metabolite of nifedipine; lactone form of nifedipine; Nitropyridine metabolite of nifedipine; hydroxy metabolite of nifedipine; oxypurinol-1-riboside; oxypurinol-7-riboside; des-isoproylpropionic-acid-fluvastatin; pitavastatin; pitavastatin-lactone; pitavastatin-M3; pravastatin glucuronide; rosuvastatin; rosuvastatin-5S-lactone; sulphate-conjugate-3-methoxy-acetaminophen; simvastatin lactone form; simvastatin dihydroxy acid form; sulphate-conjugate of thiomethyl-acetaminophen; Tacrolimus; threo-isomer of fluvastain; trans-lactone-fluvastatin; Torasemide; Torasemide-M1; Torasemide-M3; Torasemide-M5; triol metabolite of pravastatin; thiomethyl-sulphoxide-acetaminophen-glucuronide; thiomethyl-sulphoxide-acetaminophen-sulphate; 1-alpha,25-dihydroxyvitamin D2; 1,2-diacylglycerol-chylomicron pool; fatty acid-chylomicron pool; 1-acylglycerol-chylomicron pool; 1,2-diacylglycerol-VLDL pool; fatty acid-VLDL pool; 1-acylglycerol-VLDL pool; fatty acid-uptake pool; (7Z)-tetradecenoic acid; carbonate; 20-hydroxy-arachidonate; 1,2-diacylglycerol-LD-PC pool; N-formyl-L-glutamate; dehydrocholic acid; omega-muricholic acid; taurohyocholic acid; glycohyocholic acid; glycohyodeoxycholic acid; glycodehydrocholic acid; hyocholic acid; tauro-omega-muricholic acid; taurodehydrocholic acid; tauro-hyodeoxycholic acid.

Subsystem: Exchange/demand reactions